Th1_SpecificModel_matlab (HelikarLab/COMO): Propanoate metabolism
Organism: Homo sapiens
13 reactions and 43 genes.

reaction | equation | compartment | EC | gene rule | PMID
2HBO: 2 HydroxybutyrateNAD oxidoreductase | 2-Hydroxybutyrate + NAD+ <=> 2-Oxobutanoate + H+ + NADH | cytoplasm | 1.1.1.27 | LDHAL6B or LDHC or UEVLD or ((LDHB) and (LDHA)) or LDHA or LDHAL6A or LDHB | -
2M3HVACc: Formation of 2-Methyl-3-Hydroxy-Valerate | 2-Methyl-3-Oxo-Valerate + H+ + NADH <=> 2-Methyl-3-Hydroxy-Valerate + NAD+ | cytoplasm | - | - | -
2M3OVACm: Formation of 2-Methyl-3-Oxo-Valerate | 2-Methyl-3-Oxo-Valeryl Coenzyme A + H2O => 2-Methyl-3-Oxo-Valerate + CoA + H+ | mitochondrion | - | - | -
AACOAT: Acetoacetyl-CoA:acetate CoA-transferase | Acetoacetate + ATP + CoA => Acetoacetyl Coenzyme A + AMP + Diphosphate | cytoplasm | 6.2.1.16 | AACS | -
ACCOAL: Acetate-CoA ligase (ADP-forming) | ATP + CoA + Propionate => ADP + Orthophosphate + Propanoyl Coenzyme A | cytoplasm | 6.2.1.13 | ACSS2 | -
MCITS: 2-methylcitrate synthase | H2O + Oxaloacetate + Propanoyl Coenzyme A => 2-Methylcitrate + CoA + H+ | cytoplasm | 2.3.3.5 | - | -
ACS2: Acetyl-CoA synthase (propionate) | ATP + CoA + Propionate => AMP + Propanoyl Coenzyme A + Diphosphate | cytoplasm | 6.2.1.16 | ACSS2 or AACS | -
ADCim: Acetoacetate decarboxylation (irreversible), mitochondrial | Acetoacetate + H+ => Acetone + CO2 | mitochondrion | 4.1.1.4 | - | -
HMR_9803: 3-Oxopropionyl Coenzyme A:NAD+ Oxidoreductase | 2 H+ + Malonyl Coenzyme A + NADPH <=> 3-Oxopropionyl Coenzyme A + H2O + NADP+ | mitochondrion | 1.14.14.1 | - | -
HMR_9804: HMR 9804 | 3-Hydroxypropanoyl Coenzyme A + NADP+ <=> 3-Oxopropionyl Coenzyme A + H+ + NADPH | mitochondrion | 1.1.1.- | HSD17B14 or HSD3B7 or DHRS2 or HTATIP2 or HSD17B8 or RDH10 or MDH1B or RDH12 or CBR4 or CTBP1 or RDH13 or BDH2 or HSD11B1L or SDR9C7 or SDR16C5 or HSD11B2 or SDR42E2 or SDR42E1 or WWOX or AKR1C1 or AKR1C8 or ADH5 or AKR1B10 or HSD17B11 or AKR1C4 or AKR1B15 or RDH14 | -
PPCOAOm: Propanoyl-CoA:(acceptor) 2,3-oxidoreductase | FAD + Propanoyl Coenzyme A => FADH2 + 2 H+ + acryloyl-CoA(4-) | mitochondrion | 1.3.99.3 | (21497) or (21597) or (30211) or (ACTN1) or (ACTN3) or (ACVR1) or (ACVR1B) | -
r0365: 3-hydroxypropanoate:NAD+ oxidoreductase beta-Alanine metabolism / Propanoate metabolism EC:1.1.1.59 | 3-Hydroxypropionate + NAD+ => H+ + 3-Oxopropanoate + NADH | mitochondrion | 1.1.1.59 | - | -
MMSAD3m: Methylmalonate-semialdehyde dehydrogenase (acylating) | CoA + 3-Oxopropanoate + NAD+ => Acetyl Coenzyme A + CO2 + NADH | mitochondrion | 1.2.1.27 | ALDH6A1 | -